Glycine, serine, alanine, and threonine metabolism in Klebsiella pneumoniae subsp pneumoniae KPNIH22
Subsystem of AGORA2 Klebsiella pneumoniae subsp pneumoniae KPNIH22, a genome-scale metabolic model of Klebsiella pneumoniae subsp pneumoniae KPNIH22, version 2.01. It holds 29 reactions and 59 genes.
Reactions are grouped by the subsystem they have in other AGORA2 strains.

- ammonioacetone + H2O + O2 → Hydrogen peroxide + methylglyoxal + Ammonium in the cytoplasm. Aminoacetone:Oxygen Oxidoreductase (Deaminating) (Flavin-Containing) (EC 1.4.3.21, 1.4.3.4, 1.4.3.6), encoded by KPNIH22_RS18575.
- L-aspartate + ATP → 4-Phospho-L-aspartate + ADP in the cytoplasm. aspartate kinase, irreversible, encoded by 1168063.3.3355.peg or 1168063.3.4936.peg or 1168063.3.640.peg.
- L-Aspartate 4-semialdehyde + NADP+ + phosphate ⇌ 4-Phospho-L-aspartate + H+ + NADPH in the cytoplasm. aspartate-semialdehyde dehydrogenase (EC 1.2.1.11), encoded by 1168063.3.3092_2.peg or 1168063.3.3445_2.peg or 1168063.3.41_2.peg.
- Choline sulfate + H2O → Choline + H+ + sulfate in the cytoplasm. Choline sulfate sulfohydrolase (EC 3.1.6.6), encoded by KPNIH22_RS00945.
- Choline + NAD+ → betaine aldehyde + H+ + NADH in the cytoplasm. choline dehydrogenase (EC 1.1.1.-, 1.1.1.1), encoded by KPNIH22_RS22415 or WP_004150827.1 or KPNIH22_RS21310 or WP_004151585.1 or WP_002901714.1 or WP_002886990.1 or KPNIH22_RS14205 or KPNIH22_RS07095 or WP_002901258.1 or WP_004151164.1 or KPNIH22_RS15400 or KPNIH22_RS18025 or KPNIH22_RS12455 or WP_004151427.1 or WP_002904422.1 or KPNIH22_RS13305.
- betaine aldehyde + H2O + NAD+ → glycine betaine + 2 H+ + NADH in the cytoplasm. betaine-aldehyde dehydrogenase (EC 1.2.1.8), encoded by KPNIH22_RS22420.
- betaine aldehyde + H2O + NADP+ → glycine betaine + 2 H+ + NADPH in the cytoplasm. betaine-aldehyde dehydrogenase (EC 1.2.1.8), encoded by KPNIH22_RS22420.
- creatine + H2O ⇌ Sarcosine + Urea in the cytoplasm. Creatine amidinohydrolase, encoded by KPNIH22_RS25675.
- L-homoserine + NAD+ ⇌ L-Aspartate 4-semialdehyde + H+ + NADH in the cytoplasm. homoserine dehydrogenase (NADH) (EC 1.1.1.3), encoded by 1168063.3.3355_1.peg or 1168063.3.640_1.peg.
- L-homoserine + NADP+ ⇌ L-Aspartate 4-semialdehyde + H+ + NADPH in the cytoplasm. homoserine dehydrogenase (NADPH) (EC 1.1.1.3), encoded by 1168063.3.3355.peg or 1168063.3.640.peg.
- ATP + L-homoserine → ADP + H+ + O-phosphonato-L-homoserine(2-) in the cytoplasm. homoserine kinase (EC 2.7.1.39), encoded by 1168063.3.641_6.peg.
- H2O + O-phosphonato-L-homoserine(2-) → phosphate + L-threonine in the cytoplasm. Threonine Synthase (EC 4.2.3.1), encoded by 1168063.3.642.peg.
- L-threonine → Acetaldehyde + Glycine in the cytoplasm. Threonine aldolase, encoded by 1168063.3.2383.peg.
- Glycine + H+ + Lipoylprotein → S-Aminomethyldihydrolipoylprotein + CO2 in the cytoplasm. glycine-cleavage complex (EC 1.4.4.2), encoded by KPNIH22_RS19655 or WP_002909092.1.
- S-Aminomethyldihydrolipoylprotein + 5,6,7,8-Tetrahydrofolate → Dihydrolipolprotein + 5,10-Methylenetetrahydrofolate + Ammonium in the cytoplasm. glycine cleavage complex (EC 2.1.2.10), encoded by (KPNIH22_RS19665 and KPNIH22_RS19660) or KPNIH22_RS04450 or WP_004152007.1.
- Dihydrolipolprotein + NAD+ → H+ + Lipoylprotein + NADH in the cytoplasm. glycine-cleavage complex (EC 1.8.1.4), encoded by (KPNIH22_RS19655 and KPNIH22_RS19660) or (KPNIH22_RS19660 and unknown genes or WP_004151782.1.
- Acetyl-CoA + Glycine → L-2-amino-3-oxobutanoic acid + CoA in the cytoplasm. glycine C-acetyltransferase irreversible, encoded by 1168063.3.3947_4.peg.
- NAD+ + L-threonine → L-2-amino-3-oxobutanoic acid + H+ + NADH in the cytoplasm. L-threonine dehydrogenase (EC 1.1.1.103), encoded by 1168063.3.3946.peg.
- L-threonine → 2-Oxobutanoate + Ammonium in the cytoplasm. L-Threonine Deaminase (EC 4.3.1.19), encoded by 1168063.3.1285_2.peg or 1168063.3.5248_3.peg.
- H2O + H+ + O-Carbamoyl-L-serine ⇌ CO2 + 2 Ammonium + Pyruvate in the cytoplasm. O-carbamoyl-L-serine ammonia-lyase (decarboxylating; pyruvate-forming), encoded by WP_002915259.1 or WP_004151445.1.
- Pyruvate + L-serine ⇌ L-alanine + 3-hydroxypyruvate in the cytoplasm. serine-pyruvate aminotransferase (EC 2.6.1.51), encoded by KPNIH22_RS11000 and KPNIH22_RS11000.
- H+ + 3-hydroxypyruvate + NADH ⇌ D-glycerate + NAD+ in the cytoplasm. glycerate dehydrogenase (EC 1.1.1.29), encoded by WP_002901726.1 or WP_002901726.1.
- H+ + 3-hydroxypyruvate + NADPH ⇌ D-glycerate + NADP+ in the cytoplasm. Glycerate dehydrogenase (NADP) (EC 1.1.1.79, 1.1.1.81), encoded by WP_002901726.1 or WP_002901726.1.
- 3-Phospho-D-glycerate + NAD+ ⇌ 3-phosphonatooxypyruvate(3-) + H+ + NADH in the cytoplasm. 3-Phospho-D-glycerateNAD+ 2-oxidoreductase (EC 1.1.1.95), encoded by 1168063.3.1071.peg or 1168063.3.1072.peg or 1168063.3.3863.peg or 1168063.3.460.peg.
- 3-phosphonatooxypyruvate(3-) + L-glutamate → 2-Oxoglutarate + O-Phospho-L-serine in the cytoplasm. Phosphoserine Transaminase (EC 2.6.1.52), encoded by 1168063.3.2350_2.peg.
- H2O + O-Phospho-L-serine → phosphate + L-serine in the cytoplasm. Phosphoserine Phosphatase (L-Serine) (EC 3.1.3.3), encoded by 1168063.3.3835_4.peg or 1168063.3.4196_6.peg or 1168063.3.624_4.peg.
- Hydrogen sulfide + L-serine → L-cysteine + H2O in the cytoplasm. L-Serine hydro-lyase (adding homocysteine), encoded by WP_004150913.1 or KPNIH22_RS16905.
- L-serine + 5,6,7,8-Tetrahydrofolate → Glycine + H2O + 5,10-Methylenetetrahydrofolate in the cytoplasm. glycine hydroxymethyltransferase, encoded by 1168063.3.4205.peg.
- D-serine → Ammonium + Pyruvate in the cytoplasm. d_Serine deaminase (EC 4.3.1.18), encoded by WP_002923300.1 or KPNIH22_RS21025.